A KEGG organism pathway
Organism: Thermosipho sp. 1063 (Prokaryotes > Bacteria > Thermotogota > Thermosipho)
Projected from a reference pathway through KEGG orthologs, so not all of it need apply to this organism.

Reaction sequence 1 (genes listed for only part of it)
Step 1: D-Glucose 1-phosphate => UDP-glucose. Reaction R00289. No gene is listed for this step.
Step 2: UDP-glucose => Amylose. Reaction R00292. No gene is listed for this step.
Step 3: From the substrate of step 1: D-Glucose 1-phosphate => ADP-glucose. ATP + D-Glucose 1-phosphate <=> Diphosphate + ADP-glucose (R00948, EC 2.7.7.27). Catalysed by glucose-1-phosphate adenylyltransferase: BG95_02325, BG95_02330.
Step 4: ADP-glucose => Amylose. ADP-glucose + Amylose <=> ADP + Amylose (R02421, EC 2.4.1.21). Catalysed by starch synthase: BG95_01570.
Step 5: Amylose <=> Starch (R02110, EC 2.4.1.18). Catalysed by 1,4-alpha-glucan branching enzyme: BG95_02795.

Reaction sequence 2
Step 1: Starch => D-Glucose 1-phosphate. Starch + Orthophosphate <=> Amylose + D-Glucose 1-phosphate (R02111, EC 2.4.1.1). Catalysed by glycogen phosphorylase: BG95_00415; pullulanase: BG95_03060.
Step 2: D-Glucose 1-phosphate <=> D-Glucose 6-phosphate (R08639, EC 5.4.2.2). Catalysed by phosphoglucomutase: BG95_04640.

Further reactions
  Starch => Maltodextrin. Starch + n H2O <=> (n+1) Maltodextrin (R11261, EC 3.2.1.68). Catalysed by isoamylase: BG95_06205.
  D-Glucose => D-Glucose 6-phosphate. ATP + D-Glucose <=> ADP + D-Glucose 6-phosphate (R00299, EC 2.7.1.2). Catalysed by glucokinase: BG95_06525.
  D-Glucose + ADP-glucose => alpha,alpha-Trehalose. ADP-glucose + D-Glucose <=> alpha,alpha-Trehalose + ADP (R08946, EC 2.4.1.245). Catalysed by trehalose synthase: BG95_00665.
  D-Glucose + UDP-glucose => alpha,alpha-Trehalose. UDP-glucose + D-Glucose <=> alpha,alpha-Trehalose + UDP (R11306, EC 2.4.1.245). Catalysed by trehalose synthase: BG95_00665.
  D-Glucose 6-phosphate <=> D-Fructose 6-phosphate (R00771, EC 5.3.1.9). Catalysed by glucose-6-phosphate isomerase: BG95_00770.
  Cellobiose => D-Glucose. Cellobiose + H2O <=> 2 D-Glucose (R00306, EC 3.2.1.21). Catalysed by beta-glucosidase: BG95_08890.
  Cellodextrin => Cellobiose + D-Glucose. Cellodextrin + (n-2) H2O <=> (n-2) D-Glucose + Cellobiose (R02887, EC 3.2.1.21). Catalysed by beta-glucosidase: BG95_08890.
  Starch <=> Dextrin + Maltose (R02112, EC 3.2.1.1, 3.2.1.133). Catalysed by alpha-amylase: BG95_04580, BG95_04745; cyclomaltodextrinase / maltogenic alpha-amylase / neopullulanase: BG95_08390.
  Maltose => D-Glucose. Maltose + H2O <=> 2 D-Glucose (R00028, EC 3.2.1.20). Catalysed by alpha-glucosidase: BG95_08760.
  Cyclomaltodextrin => Maltodextrin. Cyclomaltodextrin + H2O <=> Maltodextrin (R03122, EC 3.2.1.54). Catalysed by cyclomaltodextrinase / maltogenic alpha-amylase / neopullulanase: BG95_08390.
  Maltodextrin => Maltose. Maltodextrin + H2O <=> Maltose (R11262, EC 3.2.1.1, 3.2.1.133). Catalysed by alpha-amylase: BG95_04580, BG95_04745; cyclomaltodextrinase / maltogenic alpha-amylase / neopullulanase: BG95_08390.
  UDP-glucose => Sucrose 6'-phosphate. UDP-glucose + D-Fructose 6-phosphate <=> UDP + Sucrose 6'-phosphate (R00766, EC 2.4.1.14). Catalysed by sucrose-phosphate synthase: BG95_06130.
  Sucrose => D-Glucose + D-Fructose. Sucrose + H2O <=> D-Fructose + D-Glucose (R00801, EC 3.2.1.20). Catalysed by alpha-glucosidase: BG95_08760.
  D-Fructose => D-Fructose 6-phosphate. ATP + D-Fructose <=> ADP + D-Fructose 6-phosphate (R00760, EC 2.7.1.4). Catalysed by fructokinase: BG95_06135.
  beta-D-Glucoside => D-Glucose. beta-D-Glucoside + H2O <=> D-Glucose + ROH (R03527, EC 3.2.1.21). Catalysed by beta-glucosidase: BG95_08890.

Name of this pathway: Starch and sucrose metabolism - Thermosipho sp. 1063
KEGG pathway thp00500
Class: Metabolism > Carbohydrate metabolism

Modules complete in this genome
  Glycogen biosynthesis, glucose-1P => glycogen/starch (M00854)
